One subsystem of 1101_or_mb1_mdr_rdr_dp_mb2_lib_bz_fix (JorgeAEP/JorgeEspejel_MasterThesis), a genome-scale metabolic model of an organism or community that the file does not name: 142 reactions and 12 genes.
The model file names no subsystems; reactions are grouped by the subsystem or pathway that their identifiers have in BiGG, VMH, KEGG or MetaCyc, so a group may be only a fragment of its pathway.

reaction | equation | compartment | EC | gene rule | PMID
Acyl CoA dehydrogenase  acyl CoA dehydrogenase  oleicyl CoA   C181d9 | FAD + Octadecenoyl-CoA (n-C18:1CoA) <=> FADH2 + Trans cis octadeca 2 9 dienoyl CoA | cytosol | - | - | -
3 hydroxyacyl CoA dehydratase  3 hydroxy  9Z  octadecenyl CoA | S 3 hydroxy 9Z octadecenyl CoA <=> H2O + Trans cis octadeca 2 9 dienoyl CoA | cytosol | - | HAOEBK_02229 | -
3 hydroxyacyl CoA dehydratase  3 hydroxy  11Z  octadecenyl CoA | 3 hydroxy 11Z octadecenyl CoA <=> H2O + Trans cis octadeca 2 11 dienoyl CoA | cytosol | - | HAOEBK_02229 | -
Acyl CoA dehydrogenase  vaccenyl CoA | FAD + Vaccenyl coenzyme A <=> FADH2 + Trans cis octadeca 2 11 dienoyl CoA | cytosol | - | - | -
3 hydroxyacyl CoA dehydratase  3 hydroxy  9Z  hexadecenyl CoA | S 3 hydroxy 9Z hexadecenyl CoA <=> H2O + (E)-hexadec-2-enoyl-CoA | cytosol | - | HAOEBK_02229 | -
Acyl CoA dehydrogenase  cis hexadec 9 enoyl CoA | FAD + Hexadecenoyl-CoA (n-C16:1CoA) <=> FADH2 + (E)-hexadec-2-enoyl-CoA | cytosol | - | - | -
3 hydroxyacyl CoA dehydratase  3 hydroxy  7Z  tetradecenyl CoA | S 3 hydroxy 7Z tetradecenyl CoA <=> H2O + Trans cis tetradeca 2 7 dienoyl CoA | cytosol | - | HAOEBK_02229 | -
Acyl CoA dehydrogenase  cis tetradec 7 enoyl CoA | FAD + Tetradecenoyl-CoA (n-C14:1CoA) <=> FADH2 + Trans cis tetradeca 2 7 dienoyl CoA | cytosol | - | - | -
3 hydroxyacyl CoA dehydratase  3 hydroxy  5Z  dodedecenyl CoA | S 3 hydroxy 5Z dodedecenyl CoA <=> Trans cis dodedeca 2 5 dienoyl CoA + H2O | cytosol | - | HAOEBK_02229 | -
Acyl CoA dehydrogenase  cis dodedec 5 enoyl CoA  C121d5 | FAD + Cis dodedec 5 enoyl CoA <=> FADH2 + Trans cis dodedeca 2 5 dienoyl CoA | cytosol | - | - | -
3 hydroxyacyl CoA dehydratase  3 hydroxy  7Z  hexadecenyl CoA | S 3 hydroxy 7Z hexadecenyl CoA <=> H2O + Trans cis hexadeca 2 7 dienoyl CoA | cytosol | - | HAOEBK_02229 | -
Acyl CoA dehydrogenase  cis hexadec 7 enoyl CoA | FAD + Cis hexadec 7 enoyl CoA <=> FADH2 + Trans cis hexadeca 2 7 dienoyl CoA | cytosol | - | - | -
3 hydroxyacyl CoA dehydratase  3 hydroxy  5Z  tetradecenyl CoA | 3-hydroxy-(5Z)-dodecenoyl-CoA <=> H2O + Trans cis tetradeca 2 5 dienoyl CoA | cytosol | - | HAOEBK_02229 | -
Acyl CoA dehydrogenase  cis tetradec 5 enoyl CoA | FAD + Cis tetradec 5 enoyl CoATetradecenoyl CoA n C141d5CoA <=> FADH2 + Trans cis tetradeca 2 5 dienoyl CoA | cytosol | - | - | -
3 hydroxyacyl CoA dehydratase  3 hydroxy  6Z  octadecenyl CoA | S 3 hydroxy 6Z octadecenyl CoA <=> H2O + Trans cis octadeca 2 6 dienoyl CoA | cytosol | - | HAOEBK_02229 | -
Acyl CoA dehydrogenase  petroselenyl CoA | FAD + Petroselenic coenzyme A <=> FADH2 + Trans cis octadeca 2 6 dienoyl CoA | cytosol | - | - | -
3 hydroxyacyl CoA dehydratase  3 hydroxy  4Z  hexadecenyl CoA | S 3 hydroxy 4Z hexadecenyl CoA <=> H2O + Trans cis hexadeca 2 4 dienoyl CoA | cytosol | - | HAOEBK_02229 | -
Acyl CoA dehydrogenase  cis hexadec 4 enoyl CoA | FAD + Cis hexadec 4 enoyl CoA <=> FADH2 + Trans cis hexadeca 2 4 dienoyl CoA | cytosol | - | - | -
3 hydroxyacyl CoA dehydratase  3 hydroxy  9Z 12Z  octadec dienyl CoA | S 3 hydroxy 9Z 12Z octadecedienyl CoA <=> H2O + Trans cis cis octadeca 2 9 12 trienoyl CoA | cytosol | - | HAOEBK_02229 | -
Acyl CoA dehydrogenase  linoleic coenzyme A | FAD + Linoleic coenzyme A <=> FADH2 + Trans cis cis octadeca 2 9 12 trienoyl CoA | cytosol | - | - | -
3 hydroxyacyl CoA dehydratase  3 hydroxy  7Z 10Z  hexadec dienyl CoA | 3-hydroxy-(7Z,10Z)-hexadecadienoyl-CoA <=> H2O + Trans cis cis hexadeca 2 7 10 trienoyl CoA | cytosol | - | HAOEBK_02229 | -
Acyl CoA dehydrogenase  cis cis hexadec 7 10 dienoyl CoA | FAD + Cis cis hexadec 7 10 dienoyl CoA <=> FADH2 + Trans cis cis hexadeca 2 7 10 trienoyl CoA | cytosol | - | - | -
3 hydroxyacyl CoA dehydratase  3 hydroxy  5Z 8Z  tetradec dienyl CoA | S 3 hydroxy 5Z 8Z tetradecedienyl CoA <=> H2O + Trans cis cis tetradec 2 5 8 trienoyl CoA | cytosol | - | HAOEBK_02229 | -
Acyl CoA dehydrogenase  cis cis tetradec 5 8 dienoyl CoA | FAD + Cis cis tetradec 5 8 dienoyl CoA <=> FADH2 + Trans cis cis tetradec 2 5 8 trienoyl CoA | cytosol | - | - | -
3 hydroxyacyl CoA dehydratase  3 hydroxy  6Z  dodedecenyl CoA | S 3 hydroxy 6Z dodedecenyl CoA <=> Trans cis dodedec 2 6 dienoyl CoA + H2O | cytosol | - | HAOEBK_02229 | -
3 hydroxyacyl CoA dehydratase  3 hydroxy  4Z  decenyl CoA | 3 Hydroxy 4Z decenoyl CoA <=> 2 trans 4 cis decadienoyl CoA + H2O | cytosol | - | HAOEBK_02229 | -
2 4 dienoyl CoA reductase | 2 trans 4 cis decadienoyl CoA + H+ + NADPH => Trans-Dec-2-enoyl-CoA + NADP+ | cytosol | - | HAOEBK_01597 | -
Acyl CoA dehydrogenase  4 cis decenoyl CoA | FAD + 4 cis decenoyl CoA <=> FADH2 + 2 trans 4 cis decadienoyl CoA | cytosol | - | - | -
Fatty acid  CoA ligase  tetradecenoate | ATP + CoA + Tetradecenoate (n-C14:1) => AMP + Diphosphate + Tetradecenoyl-CoA (n-C14:1CoA) | cytosol | 6.2.1.3 | HAOEBK_02322 | -
Fatty acid CoA ligase  octadecenoate transport via vectoral Co A coupling | ATP [cytosol] + CoA [cytosol] + H+ [periplasm] + Vaccenic acid [periplasm] => AMP [cytosol] + H+ [cytosol] + Diphosphate [cytosol] + Vaccenyl coenzyme A [cytosol] | several | - | HAOEBK_02322 or HAOEBK_05556 | -
Palmitoyl Coenzyme A Hydrolase | H2O + Vaccenyl coenzyme A => CoA + H+ + Vaccenic acid | cytosol | - | HAOEBK_05697 | -
Fatty acid CoA ligase  petroselenic acid transport via vectoral Co A coupling | ATP [cytosol] + CoA [cytosol] + H+ [periplasm] + Petroselaidic acid [periplasm] => AMP [cytosol] + H+ [cytosol] + Diphosphate [cytosol] + Petroselenic coenzyme A [cytosol] | several | - | HAOEBK_02322 or HAOEBK_05556 | -
Fatty acid CoA ligase  linoleic acid transport via vectoral Co A coupling | ATP [cytosol] + CoA [cytosol] + H+ [periplasm] + Linoleic acid (all cis C18:2) n-6 [periplasm] => AMP [cytosol] + H+ [cytosol] + Linoleic coenzyme A [cytosol] + Diphosphate [cytosol] | several | - | HAOEBK_02322 or HAOEBK_05556 | -
Linoleoyl-CoA hydrolase (18:2(9Z,12Z)) | H2O + Linoleic coenzyme A => CoA + H+ + Linoleic acid (all cis C18:2) n-6 | cytosol | 3.1.2.2 | HAOEBK_05697 | -
Fatty acid  CoA ligase  hexanoate | ATP + CoA + Hexanoate (n-C6:0) => AMP + Hexanoyl-CoA (n-C6:0CoA) + Diphosphate | cytosol | - | HAOEBK_02322 | -
Fatty acid  CoA ligase  heptanoate transport via vectoral Co A coupling | ATP [cytosol] + CoA [cytosol] + H+ [periplasm] + Heptanoate [periplasm] => AMP [cytosol] + H+ [cytosol] + Heptanoyl-COA [cytosol] + Diphosphate [cytosol] | several | - | HAOEBK_02322 or HAOEBK_05556 | -
Acyl CoA dehydrogenase  heptanoyl CoA | FAD + Heptanoyl-COA <=> FADH2 + Hep 2 enoyl CoA | cytosol | - | - | -
3 hydroxyacyl CoA dehydratase  3 hydroxyheptanoyl CoA | H2O + Hep 2 enoyl CoA <=> 3 Hydroxyheptanoyl CoA | cytosol | - | HAOEBK_02229 | -
3 hydroxyacyl CoA dehydrogenase   3 oxoheptaryl CoA | 3 Hydroxyheptanoyl CoA + NAD+ => 3 oxoheptanoyl CoA + H+ + NADH | cytosol | - | HAOEBK_01290 | -
Acetyl CoA C acyltransferase  3 oxoheptaryl CoA | 3 oxoheptanoyl CoA + CoA => Acetyl-CoA + Pentanoyl-CoA | cytosol | - | HAOEBK_01291 | -
Fatty acid synthase  n C80   lumped reaction | Acetyl-CoA + 8 H+ + 3 Malonyl CoA + 6 NADPH => 3 CO2 + 4 CoA + 2 H2O + 6 NADP+ + Octanoate (n-C8:0) | cytosol | 2.3.1.85 | HAOEBK_02161 | -
Fatty acid synthase  n C100 | 3 H+ + Malonyl CoA + 2 NADPH + Octanoate (n-C8:0) => CO2 + CoA + Decanoate (n-C10:0) + H2O + 2 NADP+ | cytosol | 2.3.1.85 | HAOEBK_02161 | -
Fatty acid synthase  n C120 | Decanoate (n-C10:0) + 3 H+ + Malonyl CoA + 2 NADPH => CO2 + CoA + Dodecanoate (n-C12:0) + H2O + 2 NADP+ | cytosol | 2.3.1.85 | HAOEBK_02161 | -
Fatty acid synthase  n C140 | Dodecanoate (n-C12:0) + 3 H+ + Malonyl CoA + 2 NADPH => CO2 + CoA + H2O + 2 NADP+ + Tetradecanoate (n-C14:0) | cytosol | 2.3.1.85 | HAOEBK_02161 | -
Fatty acid oxidation (tetradecanoate) | ATP + 7 CoA + 6 FAD + 6 H2O + 6 NAD+ + Tetradecanoate (n-C14:0) => 7 Acetyl-CoA + AMP + 6 FADH2 + 6 H+ + 6 NADH + Diphosphate | cytosol | - | HAOEBK_02370 and HAOEBK_02372 | -
Fatty acid synthase  n C160 | 3 H+ + Malonyl CoA + 2 NADPH + Tetradecanoate (n-C14:0) => CO2 + CoA + H2O + Hexadecanoate (n-C16:0) + 2 NADP+ | cytosol | 2.3.1.85 | HAOEBK_02161 | -
Fatty acid oxidation (n-C16:0) | ATP + 8 CoA + 7 FAD + 7 H2O + Hexadecanoate (n-C16:0) + 7 NAD+ => 8 Acetyl-CoA + AMP + 7 FADH2 + 7 H+ + 7 NADH + Diphosphate | cytosol | - | HAOEBK_02370 and HAOEBK_02372 | -
Fatty acid synthase  n C180 | 3 H+ + Hexadecanoate (n-C16:0) + Malonyl CoA + 2 NADPH => CO2 + CoA + H2O + 2 NADP+ + Octadecanoate (n-C18:0) | cytosol | 2.3.1.85 | HAOEBK_02161 | -
Fatty acid oxidation (octadecanoate) | ATP + 9 CoA + 8 FAD + 8 H2O + 8 NAD+ + Octadecanoate (n-C18:0) => 9 Acetyl-CoA + AMP + 8 FADH2 + 8 H+ + 8 NADH + Diphosphate | cytosol | - | HAOEBK_02370 and HAOEBK_02372 | -
FAS200 | 3 H+ + Malonyl CoA + 2 NADPH + Octadecanoate (n-C18:0) => Arachidic acid + CO2 + CoA + H2O + 2 NADP+ | cytosol | - | HAOEBK_02161 | -
Fatty acid synthase  n C181 | 4 H+ + Hexadecanoate (n-C16:0) + Malonyl CoA + 3 NADPH + O2 => CO2 + CoA + 3 H2O + 3 NADP+ + Octadecenoate (n-C18:1) | cytosol | - | HAOEBK_02161 | -
FAO10 | ATP + 9 CoA + 7 FAD + 8 H2O + 8 NAD+ + Octadecenoate (n-C18:1) => 9 Acetyl-CoA + AMP + 7 FADH2 + 8 H+ + 8 NADH + Diphosphate | cytosol | - | HAOEBK_02370 and HAOEBK_02372 | -
Fatty acid synthase  n C161 | 4 H+ + Malonyl CoA + 3 NADPH + O2 + Tetradecanoate (n-C14:0) => CO2 + CoA + 3 H2O + Hexadecenoate (n-C16:1) + 3 NADP+ | cytosol | - | HAOEBK_02161 | -
FAO11 | ATP + 8 CoA + 6 FAD + 7 H2O + Hexadecenoate (n-C16:1) + 7 NAD+ => 8 Acetyl-CoA + AMP + 6 FADH2 + 7 H+ + 7 NADH + Diphosphate | cytosol | - | HAOEBK_02370 and HAOEBK_02372 | -
Long-Chain-Fatty-Acid Coenzyme A Ligase | ATP + CoA + Dodecanoate (n-C12:0) => AMP + Dodecanoyl-CoA (n-C12:0CoA) + Diphosphate | cytosol | - | HAOEBK_02322 | -
Fatty acid CoA thioesterase  pentanoate | H2O + Pentanoyl-CoA => CoA + H+ + Pentanoate | cytosol | - | HAOEBK_05697 | -
Fatty acid  CoA ligase  pentanoate | ATP + CoA + Pentanoate => AMP + Diphosphate + Pentanoyl-CoA | cytosol | - | HAOEBK_02322 | -
Fatty acid CoA thioesterase  heptanoate | H2O + Heptanoyl-COA => CoA + H+ + Heptanoate | cytosol | - | HAOEBK_05697 | -
Acyl-CoA synthetase (7:0) | ATP + CoA + Heptanoate => AMP + Heptanoyl-COA + Diphosphate | cytosol | - | HAOEBK_02322 | -
Fatty acid  CoA ligase  nonanoic acid transport via vectoral Co A coupling | ATP [cytosol] + CoA [cytosol] + H+ [periplasm] + Nonanoate [periplasm] => AMP [cytosol] + H+ [cytosol] + Nonanoyl CoA [cytosol] + Diphosphate [cytosol] | several | - | HAOEBK_02322 or HAOEBK_05556 | -
Acyl CoA dehydrogenase  nonanoyl CoA | FAD + Nonanoyl CoA <=> FADH2 + Nona 2 enoyl CoA | cytosol | - | - | -
3 hydroxyacyl CoA dehydratase  3 hydroxynonanoyl CoA | H2O + Nona 2 enoyl CoA <=> 3 Hydroxynonanoyl CoA | cytosol | - | HAOEBK_02229 | -
3 hydroxyacyl CoA dehydrogenase  3 oxononaryl CoA | 3 Hydroxynonanoyl CoA + NAD+ => 3 Oxononanoyl CoA + H+ + NADH | cytosol | - | HAOEBK_01290 | -
Acetyl CoA C acyltransferase  3 oxononaryl CoA | 3 Oxononanoyl CoA + CoA => Acetyl-CoA + Heptanoyl-COA | cytosol | - | HAOEBK_01291 | -
Fatty acid CoA thioesterase  nonanoate | H2O + Nonanoyl CoA => CoA + H+ + Nonanoate | cytosol | - | HAOEBK_05697 | -
Fatty acid  CoA ligase  nonanoic acid | ATP + CoA + Nonanoate => AMP + Nonanoyl CoA + Diphosphate | cytosol | - | HAOEBK_02322 | -
Fatty acid  CoA ligase  Phenyl decanoate transport via vectoral Co A coupling | ATP [cytosol] + CoA [cytosol] + H+ [periplasm] + 10 Phenyldecanoic acid [periplasm] => AMP [cytosol] + H+ [cytosol] + Phenyl Decanoyl CoA Phe C100CoA [cytosol] + Diphosphate [cytosol] | several | - | HAOEBK_02322 or HAOEBK_05556 | -
Acyl CoA dehydrogenase  Phenyldecanoyl CoA | FAD + Phenyl Decanoyl CoA Phe C100CoA <=> FADH2 + Phenyl deca 2 enoyl CoA | cytosol | - | HAOEBK_02373 | -
3 hydroxyacyl CoA dehydratase  3 hydroxyphenyldecanoyl CoA | H2O + Phenyl deca 2 enoyl CoA <=> 3 Hydroxyphenyldecanoyl CoA | cytosol | - | HAOEBK_02229 | -
3 hydroxyacyl CoA dehydrogenase  3 oxophenydecanoyl CoA | 3 Hydroxyphenyldecanoyl CoA + NAD+ => 3 Oxophenyldecanoyl CoA + H+ + NADH | cytosol | - | - | -
Acetyl CoA C acyltransferase  3 oxophenyldecanoyl CoA | 3 Oxophenyldecanoyl CoA + CoA => Acetyl-CoA + Phenyl Octanoyl CoA Phe C80CoA | cytosol | - | - | -
Acyl CoA dehydrogenase  Phenyloctanoyl CoA | FAD + Phenyl Octanoyl CoA Phe C80CoA <=> FADH2 + Phenyl octa 2 enoyl CoA | cytosol | - | HAOEBK_02373 | -
3 hydroxyacyl CoA dehydratase  3 hydroxyphenyloctanoyl CoA | H2O + Phenyl octa 2 enoyl CoA <=> 3 Hydroxyphenyloctanoyl CoA | cytosol | - | HAOEBK_02229 | -
3 hydroxyacyl CoA dehydrogenase  3 oxophenyoctanoyl CoA | 3 Hydroxyphenyloctanoyl CoA + NAD+ => 3 Oxophenyloctanoyl CoA + H+ + NADH | cytosol | - | - | -
Acetyl CoA C acyltransferase  3 oxophenyloctanoyl CoA | 3 Oxophenyloctanoyl CoA + CoA => Acetyl-CoA + Phenyl Hexanoyl CoA Phe C160CoA | cytosol | - | - | -
Acyl CoA dehydrogenase  Phenylhexanoyl CoA | FAD + Phenyl Hexanoyl CoA Phe C160CoA <=> FADH2 + Phenyl hexa 2 enoyl CoA | cytosol | - | HAOEBK_02373 | -
3 hydroxyacyl CoA dehydratase  3 hydroxyphenylhexanoyl CoA | H2O + Phenyl hexa 2 enoyl CoA <=> 3 Hydroxyphenylhexanoyl CoA | cytosol | - | HAOEBK_02229 | -
3 hydroxyacyl CoA dehydrogenase  3 oxophenyhexanoyl CoA | 3 Hydroxyphenylhexanoyl CoA + NAD+ => 3 Oxophenylhexanoyl CoA + H+ + NADH | cytosol | - | - | -
Acetyl CoA C acyltransferase  3 oxophenylhexanoyl CoA | 3 Oxophenylhexanoyl CoA + CoA => Acetyl-CoA + 4 Phenyl butyryl CoA Phe C4CoA | cytosol | - | - | -
Acyl CoA dehydrogenase  Phenylbutyryl CoA | FAD + 4 Phenyl butyryl CoA Phe C4CoA <=> FADH2 + 4 Phenyl but 2 enoyl CoA | cytosol | - | HAOEBK_02373 | -
3 hydroxyacyl CoA dehydratase  3 hydroxyphenylbutyryl CoA | H2O + 4 Phenyl but 2 enoyl CoA <=> 3 Hydroxyphenylbutanoyl CoA | cytosol | - | HAOEBK_02229 | -
3 hydroxyacyl CoA dehydrogenase  3 oxophenybutyryl CoA | 3 Hydroxyphenylbutanoyl CoA + NAD+ => 3 Oxophenylbutanoyl CoA + H+ + NADH | cytosol | - | - | -
Acetyl CoA C acyltransferase  3 oxophenylbutyryl CoA | 3 Oxophenylbutanoyl CoA + CoA => Acetyl-CoA + Phenylacetyl-CoA | cytosol | - | - | -
Fatty acid  CoA ligase  Phenyl pentanoate transport via vectoral Co A coupling | ATP [cytosol] + CoA [cytosol] + H+ [periplasm] + 5 phenylvaleric acid [periplasm] => AMP [cytosol] + H+ [cytosol] + Diphosphate [cytosol] + Phenyl Pentanoyl CoA Phe C50CoA [cytosol] | several | - | HAOEBK_02322 or HAOEBK_05556 | -
Acyl CoA dehydrogenase  Phenylpentanoyl CoA | FAD + Phenyl Pentanoyl CoA Phe C50CoA <=> FADH2 + Phenyl pent 2 enoyl CoA | cytosol | - | HAOEBK_02373 | -
3 hydroxyacyl CoA dehydratase  3 hydroxyphenylpentanoyl CoA | H2O + Phenyl pent 2 enoyl CoA <=> 3 Hydroxyphenylpentanoyl CoA | cytosol | - | HAOEBK_02229 | -
3 hydroxyacyl CoA dehydrogenase  3 oxophenypentanoyl CoA | 3 Hydroxyphenylpentanoyl CoA + NAD+ => 3 Oxophenylpentanoyl CoA + H+ + NADH | cytosol | - | - | -
Acetyl CoA C acyltransferase  3 oxophenylpentaoyl CoA | 3 Oxophenylpentanoyl CoA + CoA => Acetyl-CoA + 3 Phenyl propionyl CoA Phe C30 CoA | cytosol | - | - | -
Acyl CoA dehydrogenase  Phenylpropionyl CoA | FAD + 3 Phenyl propionyl CoA Phe C30 CoA <=> FADH2 + Cinnamoyl CoA | cytosol | - | HAOEBK_02373 | -
Cinnamoyl CoA Hydrolase | Cinnamoyl CoA + H2O => Trans-Cinnamate + CoA + H+ | cytosol | - | - | -
Fatty acid  CoA ligase  Phenyl hexanoate transport via vectoral Co A coupling | ATP [cytosol] + CoA [cytosol] + H+ [periplasm] + 6 Phenylhexanoic acid [periplasm] => AMP [cytosol] + H+ [cytosol] + Phenyl Hexanoyl CoA Phe C160CoA [cytosol] + Diphosphate [cytosol] | several | - | HAOEBK_02322 or HAOEBK_05556 | -
Fatty acid  CoA ligase  Phenyl heptanoate transport via vectoral Co A coupling | ATP [cytosol] + CoA [cytosol] + H+ [periplasm] + 7 Phenylheptanoic acid [periplasm] => AMP [cytosol] + H+ [cytosol] + Phenyl Heptanoyl CoA Phe C70CoA [cytosol] + Diphosphate [cytosol] | several | - | HAOEBK_02322 or HAOEBK_05556 | -
Acyl CoA dehydrogenase  Phenylheptanoyl CoA | FAD + Phenyl Heptanoyl CoA Phe C70CoA <=> FADH2 + Phenyl hepta 2 enoyl CoA | cytosol | - | HAOEBK_02373 | -
3 hydroxyacyl CoA dehydratase  3 hydroxyphenylheptanoyl CoA | H2O + Phenyl hepta 2 enoyl CoA <=> 3 Hydroxyphenylheptanoyl CoA | cytosol | - | HAOEBK_02229 | -
3 hydroxyacyl CoA dehydrogenase  3 oxophenyheptanoyl CoA | 3 Hydroxyphenylheptanoyl CoA + NAD+ => 3 Oxophenylheptanoyl CoA + H+ + NADH | cytosol | - | - | -
Acetyl CoA C acyltransferase  3 oxophenylheptanoyl CoA | 3 Oxophenylheptanoyl CoA + CoA => Acetyl-CoA + Phenyl Pentanoyl CoA Phe C50CoA | cytosol | - | - | -
Fatty acid  CoA ligase  Phenyl octanoate transport via vectoral Co A coupling | ATP [cytosol] + CoA [cytosol] + H+ [periplasm] + 8 Phenyloctanoic acid [periplasm] => AMP [cytosol] + H+ [cytosol] + Phenyl Octanoyl CoA Phe C80CoA [cytosol] + Diphosphate [cytosol] | several | - | HAOEBK_02322 or HAOEBK_05556 | -
Fatty acid  CoA ligase  Phenyl nonanoate transport via vectoral Co A coupling | ATP [cytosol] + CoA [cytosol] + H+ [periplasm] + 9 Phenylnonanoic acid [periplasm] => AMP [cytosol] + H+ [cytosol] + Phenyl nonanoyl CoA Phe C90CoA [cytosol] + Diphosphate [cytosol] | several | - | HAOEBK_02322 or HAOEBK_05556 | -
Acyl CoA dehydrogenase  Phenylnonanoyl CoA | FAD + Phenyl nonanoyl CoA Phe C90CoA <=> FADH2 + Phenyl nona 2 enoyl CoA | cytosol | - | HAOEBK_02373 | -
3 hydroxyacyl CoA dehydratase  3 hydroxyphenylnonanoyl CoA | H2O + Phenyl nona 2 enoyl CoA <=> 3 Hydroxyphenylnonanoyl CoA | cytosol | - | HAOEBK_02229 | -
3 hydroxyacyl CoA dehydrogenase  3 oxophenynonanoyl CoA | 3 Hydroxyphenylnonanoyl CoA + NAD+ => 3 Oxophenylnonanoyl CoA + H+ + NADH | cytosol | - | - | -
Fatty acid  CoA ligase  6 acetylthiohexanoate transport via vectoral Co A coupling | 6 acetylthiohexanoic acid [periplasm] + ATP [cytosol] + CoA [cytosol] + H+ [periplasm] => 6 Acetylthiohexanoyl CoA [cytosol] + AMP [cytosol] + H+ [cytosol] + Diphosphate [cytosol] | several | - | HAOEBK_02322 or HAOEBK_05556 | -
Acyl CoA dehydrogenase  6 acetylthiohexanoyl CoA | FAD + 6 Acetylthiohexanoyl CoA <=> FADH2 + 6 acetylthiohex 2 enoyl CoA | cytosol | - | - | -
3 hydroxyacyl CoA dehydratase  3 hydroxy 6 acetylthiohexanoyl CoA | 6 acetylthiohex 2 enoyl CoA + H2O <=> 3 Hydroxy 6 acetylthiohexanoyl CoA | cytosol | - | HAOEBK_02229 | -
3 hydroxyacyl CoA dehydrogenase  3 oxo 6acetylthiohexanoyl CoA | 3 Hydroxy 6 acetylthiohexanoyl CoA + NAD+ => 3 Oxo 6 acetylthiohexanoyl CoA + H+ + NADH | cytosol | - | HAOEBK_01290 | -
Acetyl CoA C acyltransferase  3 oxo 6 acetylthiohexanoyl CoA | 3 Oxo 6 acetylthiohexanoyl CoA + CoA => 4 Acetylthiobutanoyl CoA + Acetyl-CoA | cytosol | - | HAOEBK_01291 | -
Acyl CoA dehydrogenase  4 acetylthiobutanoyl CoA | FAD + 4 Acetylthiobutanoyl CoA <=> FADH2 + 4 acetylthiobut 2 enoyl CoA | cytosol | - | - | -
3 hydroxyacyl CoA dehydratase  3 hydroxy 4 acetylthiobutanoyl CoA | 4 acetylthiobut 2 enoyl CoA + H2O <=> 3 Hydroxy 4 acetylthiobutanyl CoA | cytosol | - | HAOEBK_02229 | -
3 hydroxyacyl CoA dehydrogenase  3 oxo  11Z  octadecenyl CoA | 3 hydroxy 11Z octadecenyl CoA + NAD+ => 3 oxo 11Z octadecenyl CoA + H+ + NADH | cytosol | - | HAOEBK_01290 | -
Acetyl CoA C acyltransferase  cis hexadec 9 enoyl CoA | 3 oxo 11Z octadecenyl CoA + CoA => Acetyl-CoA + Hexadecenoyl-CoA (n-C16:1CoA) | cytosol | - | HAOEBK_01291 | -
3 hydroxyacyl CoA dehydrogenase  3 oxo  9Z  hexadecenyl CoA | S 3 hydroxy 9Z hexadecenyl CoA + NAD+ => 3 oxo 9Z hexadecenyl CoA + H+ + NADH | cytosol | - | HAOEBK_01290 | -
Acetyl CoA C acyltransferase  cis tetradec 7 enoyl CoA | 3 oxo 9Z hexadecenyl CoA + CoA => Acetyl-CoA + Tetradecenoyl-CoA (n-C14:1CoA) | cytosol | - | HAOEBK_01291 | -
3 hydroxyacyl CoA dehydrogenase  3 oxo  7Z  tetradecenyl CoA | S 3 hydroxy 7Z tetradecenyl CoA + NAD+ => 3 oxo 7Z tetradecenyl CoA + H+ + NADH | cytosol | - | HAOEBK_01290 | -
Acetyl CoA C acyltransferase  cis dodedec 5 enoyl CoA  C121d5 | 3 oxo 7Z tetradecenyl CoA + CoA => Acetyl-CoA + Cis dodedec 5 enoyl CoA | cytosol | - | HAOEBK_01291 | -
3 hydroxyacyl CoA dehydrogenase  3 oxo  5Z  dodedecenyl CoA | S 3 hydroxy 5Z dodedecenyl CoA + NAD+ => 3 oxo 5Z dodedecenyl CoA + H+ + NADH | cytosol | - | HAOEBK_01290 | -
Acetyl CoA C acyltransferase  cis dec 3 enoyl CoA  C101d3 | CoA + 3 oxo 5Z dodedecenyl CoA => Acetyl-CoA + 1-decanoyl-CoA | cytosol | - | HAOEBK_01291 | -
Decenyl coa cis trans isomerization  cis dec 3 enoyl CoA | 1-decanoyl-CoA => Trans-Dec-2-enoyl-CoA | cytosol | - | - | -
3 hydroxyacyl CoA dehydrogenase  3 oxo  9Z  octadecenyl CoA | S 3 hydroxy 9Z octadecenyl CoA + NAD+ => 3 oxo 9Z octadecenyl CoA + H+ + NADH | cytosol | - | HAOEBK_01290 | -
Acetyl CoA C acyltransferase  cis hexadec 7 enoyl CoA | 3 oxo 9Z octadecenyl CoA + CoA => Acetyl-CoA + Cis hexadec 7 enoyl CoA | cytosol | - | HAOEBK_01291 | -
3 hydroxyacyl CoA dehydrogenase  3 oxo  7Z  hexadecenyl CoA | S 3 hydroxy 7Z hexadecenyl CoA + NAD+ => 3 oxo 7Z hexadecenyl CoA + H+ + NADH | cytosol | - | HAOEBK_01290 | -
Acetyl CoA C acyltransferase  cis tetradec 5 enoyl CoA | 3 oxo 7Z hexadecenyl CoA + CoA => Acetyl-CoA + Cis tetradec 5 enoyl CoATetradecenoyl CoA n C141d5CoA | cytosol | - | HAOEBK_01291 | -
3 hydroxyacyl CoA dehydrogenase  3 oxo  5Z  tetradecenyl CoA | 3-hydroxy-(5Z)-dodecenoyl-CoA + NAD+ => 3 oxo 5Z tetradecenyl CoA + H+ + NADH | cytosol | - | HAOEBK_01290 | -
Acetyl CoA C acyltransferase  cis dodedec 3 enoyl CoA  C121d3 | 3 oxo 5Z tetradecenyl CoA + CoA => Acetyl-CoA + Cis dodedec 3 enoyl CoAdodedecenoyl CoA n C121d3CoA | cytosol | - | HAOEBK_01291 | -
Dodecenyl coa cis trans isomerization  cis dodec 3 enoyl CoA | Cis dodedec 3 enoyl CoAdodedecenoyl CoA n C121d3CoA => Trans-Dodec-2-enoyl-CoA | cytosol | - | - | -
3 hydroxyacyl CoA dehydrogenase  3 oxo  6Z  octadecenyl CoA | S 3 hydroxy 6Z octadecenyl CoA + NAD+ => 3 oxo 6Z octadecenyl CoA + H+ + NADH | cytosol | - | HAOEBK_01290 | -
Acetyl CoA C acyltransferase  cis hexadec 4 enoyl CoA | 3 oxo 6Z octadecenyl CoA + CoA => Acetyl-CoA + Cis hexadec 4 enoyl CoA | cytosol | - | HAOEBK_01291 | -
3 hydroxyacyl CoA dehydrogenase  3 oxo  4Z  hexadecenyl CoA | S 3 hydroxy 4Z hexadecenyl CoA + NAD+ => 3 oxo 4Z hexadecenyl CoA + H+ + NADH | cytosol | - | HAOEBK_01290 | -
Acetyl CoA C acyltransferase  cis tetradec 2 enoyl CoA | 3 oxo 4Z hexadecenyl CoA + CoA => Acetyl-CoA + Cis tetradec 2 enoyl CoATetradecenoyl CoA n C141 2Z CoA | cytosol | - | HAOEBK_01291 | -
Cis trans enoyl CoA isomerase  cis tetradec 2 enoyl CoA | Cis tetradec 2 enoyl CoATetradecenoyl CoA n C141 2Z CoA <=> Trans-Tetradec-2-enoyl-CoA | cytosol | - | - | -
3 hydroxyacyl CoA dehydrogenase  3 oxo  9Z 12Z  octadec dienyl CoA | S 3 hydroxy 9Z 12Z octadecedienyl CoA + NAD+ => 3 oxo 9Z 12Z octadec dienyl CoA + H+ + NADH | cytosol | - | HAOEBK_01290 | -
Acetyl CoA C acyltransferase  cis cis hexadec 7 10 dienoyl CoA | 3 oxo 9Z 12Z octadec dienyl CoA + CoA => Acetyl-CoA + Cis cis hexadec 7 10 dienoyl CoA | cytosol | - | HAOEBK_01291 | -
3 hydroxyacyl CoA dehydrogenase  3 oxo  7Z 10Z  hexadec dienyl CoA | 3-hydroxy-(7Z,10Z)-hexadecadienoyl-CoA + NAD+ => 3-oxo-(7Z,10Z)-hexadecadienoyl-CoA + H+ + NADH | cytosol | - | HAOEBK_01290 | -
Acetyl CoA C acyltransferase  cis cis tetradec 5 8 dienoyl CoA | 3-oxo-(7Z,10Z)-hexadecadienoyl-CoA + CoA => Acetyl-CoA + Cis cis tetradec 5 8 dienoyl CoA | cytosol | - | HAOEBK_01291 | -
3 hydroxyacyl CoA dehydrogenase  3 oxo  5Z 8Z  tetradec dienyl CoA | S 3 hydroxy 5Z 8Z tetradecedienyl CoA + NAD+ => 3 oxo 5Z 8Z tetradec dienyl CoA + H+ + NADH | cytosol | - | HAOEBK_01290 | -
Acetyl CoA C acyltransferase  cis cis dodedec 3 6 dienoyl CoA | 3 oxo 5Z 8Z tetradec dienyl CoA + CoA => Acetyl-CoA + Cis cis dodedec 3 6 dienoyl CoA | cytosol | - | HAOEBK_01291 | -
Cis trans isomerization  cis trans isomerization  3Z 6Z dodec dienoyl CoA | Cis cis dodedec 3 6 dienoyl CoA => Trans cis dodedec 2 6 dienoyl CoA | cytosol | - | - | -
3 hydroxyacyl CoA dehydrogenase  3 oxo  6Z  dodedecenyl CoA | S 3 hydroxy 6Z dodedecenyl CoA + NAD+ => 3 oxo 6Z dodedecenyl CoA + H+ + NADH | cytosol | - | HAOEBK_01290 | -
Acetyl CoA C acyltransferase  4 cis decenoyl CoA | 3 oxo 6Z dodedecenyl CoA + CoA => Acetyl-CoA + 4 cis decenoyl CoA | cytosol | - | HAOEBK_01291 | -
3 hydroxyacyl CoA dehydrogenase  3 oxo  4Z  decenyl CoA | 3 Hydroxy 4Z decenoyl CoA + NAD+ => 3 oxo 4Z decenoyl CoA + H+ + NADH | cytosol | - | HAOEBK_01290 | -
Malonyl-CoA Decarboxylase cytoplasmic | H+ + Malonyl CoA => Acetyl-CoA + CO2 | cytosol | 4.1.1.9 | HAOEBK_01539 | -
PHDCATA | Acyl carrier protein + Phenol palmitic coenzyme A <=> CoA + Phenol palmitic acid ACP | cytosol | - | - | -
PLIPA1E160 | H2O + Phosphatidylethanolamine (dihexadecanoyl, n-C16:0) => 2-Acyl-sn-glycero-3-phosphoethanolamine (n-C16:0) + H+ + Hexadecanoate (n-C16:0) | cytosol | 3.1.1.32 | - | -

Genes: HAOEBK_01597, HAOEBK_02373, HAOEBK_02229, HAOEBK_05697, HAOEBK_02322, HAOEBK_05556, HAOEBK_02370, HAOEBK_02372, HAOEBK_02161, HAOEBK_01290, HAOEBK_01291, HAOEBK_01539

Subsystem: Fatty Acid Metabolism